Glutathione metabolism in Lactiplantibacillus plantarum
Subsystem of Lactobacillus plantarum strain LP2 (Tjmoutinho/Lactobacillus), a genome-scale metabolic model of Lactiplantibacillus plantarum. It holds 5 reactions and 5 genes.
The model file names no subsystems; reactions are grouped by the subsystem or pathway that their identifiers have in BiGG, VMH, KEGG or MetaCyc, so a group may be only a fragment of its pathway.

- H2O + Cys-Gly <-> Glycine + L-Cysteine in the cytosol. L-cysteinylglycine dipeptidase (EC 3.4.11.1, 3.4.11.2, 3.4.11.23), encoded by 1590_._467_._peg_._223 or 1590_._467_._peg_._1315.
- ATP + Glycine + gamma-Glutamylcysteine -> ADP + Phosphate + GSH + H+ in the cytosol. gamma-L-Glutamyl-L-cysteine:glycine ligase (ADP-forming) (EC 6.3.2.3), encoded by 1590_._467_._peg_._2035.
- H2O2 + 2 GSH -> 2 H2O + Oxidized glutathione in the cytosol. Glutathione:hydrogen-peroxide oxidoreductase (EC 1.11.1.9), encoded by 1590_._467_._peg_._192 or 1590_._467_._peg_._192.
- 2 GSH + H2S2O3 <-> H+ + Sulfite + Oxidized glutathione + H2S in the cytosol. Thiosulfate:thiol sulfurtransferase (EC 2.8.1.3), encoded by 1590_._467_._peg_._1906.
- ATP + L-Glutamate + L-Cysteine -> ADP + Phosphate + H+ + gamma-Glutamylcysteine in the cytosol. L-Glutamate:L-cysteine gamma-ligase (ADP-forming) (EC 6.3.2.2), encoded by 1590_._467_._peg_._2035.

Genes: 1590_._467_._peg_._2035, 1590_._467_._peg_._223, 1590_._467_._peg_._1315, 1590_._467_._peg_._192, 1590_._467_._peg_._1906